AGORA2 Escherichia coli p0305293 9: Valine, leucine, and isoleucine metabolism
Organism: Escherichia coli p0305293 9
29 reactions and 28 genes.

- 2 isobutyryl-CoA(4-) + O2 -> 2 2-Methylprop-2-enoyl-CoA + 2 H2O in the cytosol. acyl-CoA dehydrogenase (Isobutiryl-CoA) (EC 1.3.8.1), encoded by ECP03052939_RS01270.
- (R)-2,3-Dihydroxy-3-methylbutanoate -> 3-methyl-2-oxobutanoate + H2O in the cytosol. dihydroxy-acid dehydratase (2,3-dihydroxy-3-methylbutanoate) (EC 4.2.1.9), encoded by 1116097.3.3875.peg.
- 3-Carboxy-3-hydroxy-4-methylpentanoate + CoA + H+ <-> 3-methyl-2-oxobutanoate + Acetyl-CoA + H2O in the cytosol. 3-methyl-2-oxobutanoate synthase (EC 2.3.3.13, 4.1.3.12), encoded by 1116097.3.66.peg.
- 2-Oxoglutarate + L-valine <-> 3-methyl-2-oxobutanoate + L-glutamate in the cytosol. Valine Transaminase (EC 2.6.1.42, 2.6.1.6), encoded by 1116097.3.3874_18.peg.
- Pyruvate + L-valine <-> 3-methyl-2-oxobutanoate + L-alanine in the cytosol. Valine-pyruvate aminotransferase, reversible (EC 2.6.1.66), encoded by 1116097.3.3665.peg.
- 2-Oxoglutarate + L-isoleucine <-> 3-methyl-2-oxopentanoate + L-glutamate in the cytosol. Isoleucine Transaminase (EC 2.6.1.42), encoded by 1116097.3.3874_18.peg.
- 3-methyl-2-oxopentanoate + CoA + NAD+ -> 2-methylbutanoyl-CoA(4-) + CO2 + NADH in the cytosol. 2-oxoisovalerate dehydrogenase (acylating; 3-methyl-2-oxopentanoate) (EC 1.2.1.25), no gene assigned.
- 2 2-methylbutanoyl-CoA(4-) + O2 -> 2 2-methylcrotonoyl-CoA(4-) + 2 H2O in the cytosol. (S)-2-methylbutanoyl-CoA:oxygen 2,3-oxidoreductase (EC 1.3.8.1), encoded by ECP03052939_RS01270.
- 2-Oxoglutarate + L-leucine <-> 4-methyl-2-oxopentanoate + L-glutamate in the cytosol. Leucine Transaminase (EC 2.6.1.42, 2.6.1.6, 2.6.1.67), encoded by 1116097.3.3874_18.peg.
- 4-methyl-2-oxopentanoate + CoA + NAD+ <-> CO2 + Isovaleryl-CoA + NADH in the cytosol. 2-oxoisovalerate dehydrogenase (acylating; 4-methyl-2-oxopentaoate) (EC 1.2.1.25), no gene assigned.
- 3-hydroxy-2-methylpropanoate + NAD+ -> 2-methyl-3-oxopropanoate + H+ + NADH in the cytosol. 3 hydroxyisobutyrate dehydrogenase (EC 1.1.1.31), encoded by ECP03052939_RS12530 or ECP03052939_RS20330.
- D-erythro-3-Methylmalate + NAD+ -> 2-Oxobutanoate + CO2 + NADH in the cytosol. (2R,3S)-3-methylmalate:NAD+ oxidoreductase, encoded by 1116097.3.65.peg.
- 2-Oxobutanoate + Hydroxy ethyl Thiamin diphosphate <-> (S)-2-Aceto-2-hydroxybutanoate + Thiamine diphosphate in the cytosol. (S)-2-Aceto-2-hydroxybutanoate pyruvate-lyase (carboxylating) (EC 2.2.1.6), encoded by 1116097.3.3777_7.peg or 1116097.3.3778_6.peg or 1116097.3.3872_6.peg or 1116097.3.3873_7.peg or 1116097.3.70_6.peg or 1116097.3.71_7.peg.
- (S)-2-Aceto-2-hydroxybutanoate <-> (R)-3-Hydroxy-3-methyl-2-oxopentanoate in the cytosol. (S)-2-Aceto-2-hydroxybutanoate isomerase (EC 1.1.1.86, 5.4.99.3), encoded by ECP03052939_RS19965.
- (R)-2,3-Dihydroxy-3-methylpentanoate + NADP+ <-> (R)-3-Hydroxy-3-methyl-2-oxopentanoate + H+ + NADPH in the cytosol. (R)-2,3-Dihydroxy-3-methylpentanoate:NADP+ oxidoreductase (EC 1.1.1.86), encoded by ECP03052939_RS19965.
- (S)-2-Aceto-2-hydroxybutanoate + H+ + NADPH <-> (R)-2,3-Dihydroxy-3-methylpentanoate + NADP+ in the cytosol. ketol-acid reductoisomerase (2-Acetolactate) (EC 1.1.1.86), encoded by 1116097.3.3878.peg.
- (R)-2,3-Dihydroxy-3-methylpentanoate -> 3-methyl-2-oxopentanoate + H2O in the cytosol. Dihydroxy-acid dehydratase (2,3-dihydroxy-3-methylpentanoate) (EC 4.2.1.9), encoded by 1116097.3.3875.peg.
- H+ + Pyruvate + Thiamine diphosphate -> CO2 + Hydroxy ethyl Thiamin diphosphate in the cytosol. pyruvatethiamin diphosphate acetaldehydetransferase (EC 2.2.1.6), encoded by ((ECP03052939_RS19420 or ECP03052939_RS19935 or ECP03052939_RS00365) and (ECP03052939_RS19415 or ECP03052939_RS19940 or ECP03052939_RS00370)) or ECP03052939_RS00550.
- (S)-2-Acetolactate + Thiamine diphosphate <-> Hydroxy ethyl Thiamin diphosphate + Pyruvate in the cytosol. 2-Acetolactate pyruvate-lyase (carboxylating) (EC 2.2.1.6), encoded by 1116097.3.3777_7.peg or 1116097.3.3778_6.peg or 1116097.3.3872_6.peg or 1116097.3.3873_7.peg or 1116097.3.70_6.peg or 1116097.3.71_7.peg.
- S-Acetyldihydrolipoamide + Thiamine diphosphate -> Hydroxy ethyl Thiamin diphosphate + lipoamide in the cytosol. Lipoamide synthase (EC 1.2.4.1), encoded by ECP03052939_RS00550.
- 3-Carboxy-2-hydroxy-4-methylpentanoate + NAD+ <-> 3-Carboxy-4-methyl-2-oxopentanoate + H+ + NADH in the cytosol. 3-isopropylmalate dehydrogenase (EC 1.1.1.85), encoded by 1116097.3.65.peg.
- 3-Carboxy-4-methyl-2-oxopentanoate + H+ -> 4-methyl-2-oxopentanoate + CO2 in the cytosol. 2-Oxo-4-methyl-3-carboxypentanoate decarboxylation (EC 1.1.1.85), no gene assigned.
- 3-Carboxy-2-hydroxy-4-methylpentanoate <-> 2-Isopropylmaleate + H2O in the cytosol. 3-isopropylmalate dehydratase (EC 4.2.1.33), encoded by 1116097.3.63_16.peg or 1116097.3.64_15.peg.
- 2-Isopropylmaleate + H2O <-> 3-Carboxy-3-hydroxy-4-methylpentanoate in the cytosol. 2-isopropylmalate hydratase (EC 4.2.1.33), encoded by 1116097.3.63_16.peg or 1116097.3.64_15.peg.
- (R)-2,3-Dihydroxy-3-methylbutanoate + NADP+ <-> (S)-2-Acetolactate + H+ + NADPH in the cytosol. ketol-acid reductoisomerase (2,3-dihydroxy-3-methylbutanoate) (EC 1.1.1.86), encoded by 1116097.3.3878.peg.
- (S)-2-Acetolactate <-> 2-Oxo-3-hydroxyisovalerate in the cytosol. (S)-2-Acetolactate isomerase (EC 5.4.99.3, 1.1.1.86), encoded by 1116097.3.3878.peg.
- (R)-2,3-Dihydroxy-3-methylbutanoate + NADP+ <-> 2-Oxo-3-hydroxyisovalerate + H+ + NADPH in the cytosol. ketol-acid reductoisomerase (2,3-dihydroxy-3-methylbutanoate) (EC 1.1.1.86), encoded by 1116097.3.3878.peg.
- 2-methylacetoacetyl-CoA(4-) + CoA -> Acetyl-CoA + Propanoyl-CoA in the cytosol. 2-Methylacetyl-CoA thiolase (EC 2.3.1.16), encoded by ECP03052939_RS20325 or ECP03052939_RS12535.
- H+ + (S)-methylmalonyl-CoA(5-) -> CO2 + Propanoyl-CoA in the cytosol. Methylmalonyl Coenzyme A Decarboxylase (EC 4.1.1.9), encoded by ECP03052939_RS15260.

Genes: ECP03052939_RS19965, 1116097.3.66.peg, 1116097.3.3777_7.peg, 1116097.3.3778_6.peg, 1116097.3.3872_6.peg, 1116097.3.3873_7.peg, 1116097.3.70_6.peg, 1116097.3.71_7.peg, ECP03052939_RS19420, ECP03052939_RS19935, ECP03052939_RS00365, ECP03052939_RS19415, ECP03052939_RS19940, ECP03052939_RS00370, ECP03052939_RS00550, ECP03052939_RS01270, 1116097.3.3878.peg, 1116097.3.3875.peg, ECP03052939_RS12530, ECP03052939_RS20330, 1116097.3.3874_18.peg, 1116097.3.65.peg, 1116097.3.63_16.peg, 1116097.3.64_15.peg, ECP03052939_RS20325, ECP03052939_RS12535, ECP03052939_RS15260, 1116097.3.3665.peg